EMBL GEMs Terrisporobacter glycolicus ATCC 14880 DSM 1288: Threonine and Lysine Metabolism
Organism: Terrisporobacter glycolicus ATCC 14880 DSM 1288
14 reactions and 17 genes.
The model file names no subsystems; reactions are grouped by the subsystem or pathway that their identifiers have in BiGG, VMH, KEGG or MetaCyc, so a group may be only a fragment of its pathway.

reaction | equation | compartment | EC | gene rule | PMID
Aspartate kinase | L-Aspartate + ATP <=> 4-Phospho-L-aspartate + ADP | cytosol | 2.7.2.4 | WP_018589633.1 or WP_018591026.1 | -
Aspartate-semialdehyde dehydrogenase | L-Aspartate 4-semialdehyde + Nicotinamide adenine dinucleotide phosphate + Phosphate <=> 4-Phospho-L-aspartate + H+ + Nicotinamide adenine dinucleotide phosphate - reduced | cytosol | 1.2.1.11 | WP_018591783.1 | -
L-allo-threonine dehydrogenase | L-Allo-threonine + Nicotinamide adenine dinucleotide phosphate <=> L-2-Amino-3-oxobutanoate + H+ + Nicotinamide adenine dinucleotide phosphate - reduced | cytosol | 1.1.1.381 | - | -
Homoserine dehydrogenase (NADPH) | L-Homoserine + Nicotinamide adenine dinucleotide phosphate <=> L-Aspartate 4-semialdehyde + H+ + Nicotinamide adenine dinucleotide phosphate - reduced | cytosol | 1.1.1.3 | WP_018592534.1 | -
Dihydrodipicolinate synthase | L-Aspartate 4-semialdehyde + Pyruvate => 2,3-Dihydrodipicolinate + H+ + 2 H2O | cytosol | - | WP_018591784.1 | -
Dihydrodipicolinate reductase (NADPH) | 2,3-Dihydrodipicolinate + H+ + Nicotinamide adenine dinucleotide phosphate - reduced => Nicotinamide adenine dinucleotide phosphate + 2,3,4,5-Tetrahydrodipicolinate | cytosol | 1.3.1.26 | WP_018591785.1 | -
Tetrahydrodipicolinate succinylase | H2O + Succinyl-CoA + 2,3,4,5-Tetrahydrodipicolinate => Coenzyme A + N-Succinyl-2-L-amino-6-oxoheptanedioate | cytosol | 2.3.1.117 | WP_018591786.1 | -
Succinyldiaminopimelate transaminase | 2-Oxoglutarate + N-Succinyl-LL-2,6-diaminoheptanedioate <=> L-Glutamate + N-Succinyl-2-L-amino-6-oxoheptanedioate | cytosol | 2.6.1.17 | WP_018592402.1 | -
Homoserine kinase | ATP + L-Homoserine => ADP + H+ + O-Phospho-L-homoserine | cytosol | 2.7.1.39 | WP_018591074.1 | -
Threonine synthase | H2O + O-Phospho-L-homoserine => Phosphate + L-Threonine | cytosol | 4.2.3.1 | WP_018589081.1 or WP_018591073.1 | -
Succinyl-diaminopimelate desuccinylase | H2O + N-Succinyl-LL-2,6-diaminoheptanedioate => LL-2,6-Diaminoheptanedioate + Succinate | cytosol | 3.5.1.18 | WP_018591068.1 or WP_018591255.1 | -
Diaminopimelate epimerase | LL-2,6-Diaminoheptanedioate <=> Meso-2,6-Diaminoheptanedioate | cytosol | 5.1.1.7 | WP_018589809.1 | -
Diaminopimelate decarboxylase | Meso-2,6-Diaminoheptanedioate + H+ => CO2 + L-Lysine | cytosol | 4.1.1.20 | WP_018591025.1 or WP_018592511.1 | -
Lysine decarboxylase | H+ + L-Lysine => 1,5-Diaminopentane + CO2 | cytosol | 4.1.1.18 | WP_018591504.1 | -